BIN_15_SEED_model (celawson87/reverseEcology): Lysine biosynthesis
Organism: an organism or community that the file does not name
7 reactions and 7 genes.
The model file names no subsystems; reactions are grouped by the subsystem or pathway that their identifiers have in BiGG, VMH, KEGG or MetaCyc, so a group may be only a fragment of its pathway.

1. N6-Acetyl-LL-2,6-diaminoheptanedioate amidohydrolase, EC 3.5.1.47
   H2O + N-acetyl-LL-2,6-diaminopimelate <-> LL-2,6-Diaminopimelate + Acetate  (cytosol_0)
   Genes: kb|g.261670.CDS.55

2. LL-2,6-Diaminoheptanedioate 2-epimerase, EC 5.1.1.7
   LL-2,6-Diaminopimelate <-> meso-2,6-Diaminopimelate  (cytosol_0)
   Genes: kb|g.261670.CDS.496

3. UDP-N-acetylmuramoyl-L-alanyl-D-glutamate:meso-2,6-, EC 6.3.2.13
   ATP + UDP-N-acetylmuramoyl-L-alanyl-D-glutamate + meso-2,6-Diaminopimelate -> H+ + Phosphate + UDP-N-acetylmuramoyl-L-alanyl-D-gamma-glutamyl-meso-2-6-diaminopimelate + ADP  (cytosol_0)
   Genes: kb|g.261670.CDS.995

4. UDP-N-acetylmuramoyl-L-alanyl-D-glutamyl-meso-2,6-, EC 6.3.2.10
   ATP + UDP-N-acetylmuramoyl-L-alanyl-D-gamma-glutamyl-meso-2-6-diaminopimelate + Ala-Ala -> H+ + Phosphate + ADP + UDP-N-acetylmuramoyl-L-alanyl-D-glutamyl-6-carboxy-L-lysyl-D-alanyl- D-alanine  (cytosol_0)
   Genes: kb|g.261670.CDS.581

5. meso-2,6-Diaminoheptanedioate carboxy-lyase, EC 4.1.1.20
   H+ + meso-2,6-Diaminopimelate -> CO2 + L-Lysine  (cytosol_0)
   Genes: kb|g.261670.CDS.1095 or kb|g.261670.CDS.1094

6. Succinyl-CoA:2,3,4,5-tetrahydropyridine-2,6-dicarboxylate, EC 2.3.1.117
   CoA + N-Succinyl-L-2-amino-6-oxopimelate -> Succinyl-CoA + H2O + tetrahydrodipicolinate  (cytosol_0)
   Genes: kb|g.261670.CDS.1241

7. rxn03012, EC 3.5.99.-
   L-2-Amino-6-oxopimelate -> H+ + H2O + tetrahydrodipicolinate  (cytosol_0)
   Genes: unknown gene

Genes: kb|g.261670.CDS.581, kb|g.261670.CDS.496, kb|g.261670.CDS.995, kb|g.261670.CDS.1095, kb|g.261670.CDS.1094, kb|g.261670.CDS.55, kb|g.261670.CDS.1241